Path2Models BMID000000142653: Fatty acid elongation
Organism: Mycobacterium tuberculosis H37Rv
14 reactions and 36 genes.
The model assigns no subsystems; reactions are grouped by the KEGG pathway of their KEGG reaction, so a group may be only a fragment of its pathway. Arrows are two-way because the pipeline did not curate directions.

reaction | equation | compartment | EC | gene rule | PMID
MNXR343_i: butanoyl-CoA:acetyl-CoA C-butanoyltransferase | CoA + 3-oxohexanoyl-CoA <-> acetyl-CoA(4-) + butanoyl-CoA | intracellular | 2.3.1.155, 2.3.1.16, 2.3.1.9 | RVBD_0243 or RVBD_0859 or RVBD_0914c or RVBD_1074c or RVBD_1135A or RVBD_1323 or RVBD_1867 or RVBD_3523 or RVBD_3546 or RVBD_3556c | -
MNXR2901_i: (S)-hydroxyhexanoyl-CoA:NAD+ oxidoreductase | H(+) + NADH(2-) + 3-oxohexanoyl-CoA <-> (S)-3-hydroxyhexanoyl-CoA + NAD(+) | intracellular | 1.1.1.211, 1.1.1.35 | RVBD_0860 | -
MNXR1866_i: (S)-Hydroxyhexanoyl-CoA hydro-lyase | H2O + trans-hex-2-enoyl-CoA <-> (S)-3-hydroxyhexanoyl-CoA | intracellular | 4.2.1.-, 4.2.1.17, 4.2.1.74 | RVBD_0222 or RVBD_0456c or RVBD_0632c or RVBD_0673 or RVBD_0675 or RVBD_0860 or RVBD_0905 or RVBD_0971c or RVBD_1070c or RVBD_1071c or RVBD_1141c or RVBD_1142c or RVBD_1472 or RVBD_1935c or RVBD_2486 or RVBD_2679 or RVBD_2831 or RVBD_3039c or RVBD_3373 or RVBD_3374 or RVBD_3516 or RVBD_3550 or RVBD_3774 | -
MNXR2902_i: (S)-hydroxyoctanoyl-CoA:NAD+ oxidoreductase | H(+) + NADH(2-) + 3-oxooctanoyl-CoA <-> (S)-3-hydroxyoctanoyl-CoA + NAD(+) | intracellular | 1.1.1.211, 1.1.1.35 | RVBD_0860 | -
MNXR1867_i: (S)-Hydroxyoctanoyl-CoA hydro-lyase | H2O + trans-oct-2-enoyl-CoA <-> (S)-3-hydroxyoctanoyl-CoA | intracellular | 4.2.1.17, 4.2.1.74 | RVBD_0222 or RVBD_0456c or RVBD_0632c or RVBD_0673 or RVBD_0675 or RVBD_0860 or RVBD_0905 or RVBD_0971c or RVBD_1070c or RVBD_1071c or RVBD_1141c or RVBD_1142c or RVBD_1472 or RVBD_1935c or RVBD_2486 or RVBD_2679 or RVBD_2831 or RVBD_3039c or RVBD_3373 or RVBD_3374 or RVBD_3516 or RVBD_3550 or RVBD_3774 | -
MNXR2903_i: (S)-hydroxydecanoyl-CoA:NAD+ oxidoreductase | H(+) + NADH(2-) + 3-oxodecanoyl-CoA <-> (S)-3-hydroxydecanoyl-CoA + NAD(+) | intracellular | 1.1.1.211, 1.1.1.35 | RVBD_0860 | -
MNXR1868_i: (S)-Hydroxydecanoyl-CoA hydro-lyase | H2O + trans-dec-2-enoyl-CoA <-> (S)-3-hydroxydecanoyl-CoA | intracellular | 4.2.1.17, 4.2.1.74 | RVBD_0222 or RVBD_0456c or RVBD_0632c or RVBD_0673 or RVBD_0675 or RVBD_0860 or RVBD_0905 or RVBD_0971c or RVBD_1070c or RVBD_1071c or RVBD_1141c or RVBD_1142c or RVBD_1472 or RVBD_1935c or RVBD_2486 or RVBD_2679 or RVBD_2831 or RVBD_3039c or RVBD_3373 or RVBD_3374 or RVBD_3516 or RVBD_3550 or RVBD_3774 | -
MNXR2904_i: (S)-3-hydroxydodecanoyl-CoA:NAD+ oxidoreductase | H(+) + NADH(2-) + 3-oxolauroyl-CoA <-> (S)-3-hydroxylauroyl-CoA + NAD(+) | intracellular | 1.1.1.211, 1.1.1.35 | RVBD_0860 | -
MNXR1869_i: (S)-3-Hydroxydodecanoyl-CoA hydro-lyase | H2O + trans-dodec-2-enoyl-CoA(4-) <-> (S)-3-hydroxylauroyl-CoA | intracellular | 4.2.1.17, 4.2.1.74 | RVBD_0222 or RVBD_0456c or RVBD_0632c or RVBD_0673 or RVBD_0675 or RVBD_0860 or RVBD_0905 or RVBD_0971c or RVBD_1070c or RVBD_1071c or RVBD_1141c or RVBD_1142c or RVBD_1472 or RVBD_1935c or RVBD_2486 or RVBD_2679 or RVBD_2831 or RVBD_3039c or RVBD_3373 or RVBD_3374 or RVBD_3516 or RVBD_3550 or RVBD_3774 | -
MNXR2905_i: (S)-3-Hydroxytetradecanoyl-CoA:NAD+ oxidoreductase | H(+) + NADH(2-) + 3-oxotetradecanoyl-CoA <-> (S)-3-hydroxytetradecanoyl-CoA + NAD(+) | intracellular | 1.1.1.211, 1.1.1.35 | RVBD_0860 | -
MNXR1870_i: (S)-3-Hydroxytetradecanoyl-CoA hydro-lyase | H2O + trans-tetradec-2-enoyl-CoA <-> (S)-3-hydroxytetradecanoyl-CoA | intracellular | 4.2.1.17, 4.2.1.74 | RVBD_0222 or RVBD_0456c or RVBD_0632c or RVBD_0673 or RVBD_0675 or RVBD_0860 or RVBD_0905 or RVBD_0971c or RVBD_1070c or RVBD_1071c or RVBD_1141c or RVBD_1142c or RVBD_1472 or RVBD_1935c or RVBD_2486 or RVBD_2679 or RVBD_2831 or RVBD_3039c or RVBD_3373 or RVBD_3374 or RVBD_3516 or RVBD_3550 or RVBD_3774 | -
MNXR2906_i: (S)-3-Hydroxyhexadecanoyl-CoA:NAD+ oxidoreductase | H(+) + NADH(2-) + 3-oxopalmitoyl-CoA(4-) <-> NAD(+) + (S)-3-hydroxypalmitoyl-CoA | intracellular | 1.1.1.211, 1.1.1.35 | RVBD_0860 | -
MNXR1871_i: (S)-3-Hydroxyhexadecanoyl-CoA hydro-lyase | H2O + (E)-hexadec-2-enoyl-CoA <-> (S)-3-hydroxypalmitoyl-CoA | intracellular | 4.2.1.17, 4.2.1.74 | RVBD_0222 or RVBD_0456c or RVBD_0632c or RVBD_0673 or RVBD_0675 or RVBD_0860 or RVBD_0905 or RVBD_0971c or RVBD_1070c or RVBD_1071c or RVBD_1141c or RVBD_1142c or RVBD_1472 or RVBD_1935c or RVBD_2486 or RVBD_2679 or RVBD_2831 or RVBD_3039c or RVBD_3373 or RVBD_3374 or RVBD_3516 or RVBD_3550 or RVBD_3774 | -
MNXR1988_i: Palmitoyl-CoA hydrolase | H2O + palmitoyl-CoA <-> H(+) + palmitate + CoA | intracellular | 3.1.2.2, 3.1.2.22 | RVBD_1618 or RVBD_2605c or RVBD_2187 | -